One subsystem of iHsaEC21 (MSBIDynamics/HMPV-Host-VBOF), a genome-scale metabolic model of an organism or community that the file does not name: 3 reactions and 2 genes.
The model file names no subsystems; reactions are grouped by the subsystem or pathway that their identifiers have in BiGG, VMH, KEGG or MetaCyc, so a group may be only a fragment of its pathway.

- a [cysteine desulfurase]-(S-sulfanyl)2-[disordered-form scaffold protein] complex + 2 Fe3+ <-> a [cysteine desulfurase]-[scaffold protein-(2Fe-2S)] complex in the CCO-CYTOSOL. RXN-14387, encoded by FXN [HS09177].
- a [cysteine desulfurase]-S-sulfanyl-[disordered-form scaffold protein] complex + L-cysteine <-> L-alanine + an S-sulfanyl-[cysteine desulfurase]-S-sulfanyl-[disordered-form scaffold protein] complex in the CCO-CYTOSOL. RXN-14385 (EC 2.8.1.7), encoded by NFS1 [HS01304].
- L-cysteine + an [L-cysteine desulfurase] <-> L-alanine + an S-sulfanyl-[L-cysteine desulfurase] in the CCO-CYTOSOL. RXN-15881 (EC 2.8.1.7), encoded by NFS1 [HS01304].

Subsystem: [2Fe-2S] iron-sulfur cluster biosynthesis